AGORA2 Escherichia coli KTE135: NAD metabolism
Organism: Escherichia coli KTE135
19 reactions and 25 genes.

1. L-aspartate oxidase (ASPO1), EC 1.4.3.16
   L-aspartate + H2O + O2 → Hydrogen peroxide + Ammonium + Oxaloacetate  (cytosol)
   Genes: WP_001094499.1 or A1YM_RS00095

2. L-aspartate oxidase (ASPO5), EC 1.4.3.16
   L-aspartate + Fumarate → H+ + Iminoaspartate + Succinate  (cytosol)

3. quinolinate synthase (QULNS), EC 4.1.99.-
   Dihydroxyacetone phosphate + Iminoaspartate → 2 H2O + phosphate + quinolinate(2-)  (cytosol)
   Genes: 1182718.3.2552.peg

4. Nicotinate-Nucleotide Diphosphorylase (Carboxylating) (NNDPR), EC 2.4.2.19
   2 H+ + 5-Phospho-alpha-D-ribose 1-diphosphate + quinolinate(2-) → CO2 + Nicotinate D-ribonucleotide + Diphosphate  (cytosol)
   Genes: 1182718.3.1921.peg

5. Nicotinate-Nucleotide Adenylyltransferase (NNATr), EC 2.7.7.1, 2.7.7.18
   ATP + H+ + Nicotinate D-ribonucleotide → Deamino-NAD+ + Diphosphate  (cytosol)
   Genes: 1182718.3.2458_4.peg

6. NAD synthase (nh3) (NADS1), EC 6.3.1.5, 6.3.5.1
   ATP + Deamino-NAD+ + Ammonium → AMP + H+ + NAD+ + Diphosphate  (cytosol)
   Genes: 1182718.3.3552.peg

7. NAD Synthase (Glutamine-Hydrolysing) (NADS2), EC 6.3.5.1
   ATP + Deamino-NAD+ + L-glutamine + H2O → AMP + L-glutamate + H+ + NAD+ + Diphosphate  (cytosol)
   Genes: WP_000970122.1

8. Nicotinate-nucleotide dimethylbenzimidazole phosphoribosyltransferase (NNDMBRT), EC 2.4.2.21
   5,6-Dimethylbenzimidazole + Nicotinate D-ribonucleotide → N1-(5-Phospho-alpha-D-ribosyl)-5,6-dimethylbenzimidazole + H+ + Nicotinate  (cytosol)
   Genes: A1YM_RS03445 or WP_001597915.1

9. NAPRTase (NAPRT), EC 2.4.2.11
   H+ + Nicotinate + 5-Phospho-alpha-D-ribose 1-diphosphate → Nicotinate D-ribonucleotide + Diphosphate  (cytosol)
   Genes: A1YM_RS08550 or WP_001297200.1

10. Nicotinate D-Ribonucleotide Phosphohydrolase (NT5C), EC 3.1.3.-, 3.1.3.5
   H2O + Nicotinate D-ribonucleotide → Nicotinate D-ribonucleoside + phosphate  (cytosol)
   Genes: A1YM_RS10600

11. nucleotide phosphatase (NP1_r), EC 2.4.2.1
   H+ + Nicotinate + alpha-D-Ribose 1-phosphate ⇌ Nicotinate D-ribonucleoside + phosphate  (cytosol)
   Genes: A1YM_RS13125 or WP_000224877.1

12. L-aspartate oxidase (ASPO6), EC 1.4.3.16
   L-aspartate + O2 → Hydrogen peroxide + H+ + Iminoaspartate  (cytosol)
   Genes: 1182718.3.4489.peg

13. NAD Kinase (NADK), EC 2.7.1.23
   ATP + NAD+ → ADP + H+ + NADP+  (cytosol)
   Genes: A1YM_RS21660

14. NAD kinase (dTTP) (NADK2), EC 2.7.1.23
   dTTP + NAD+ → dTDP + H+ + NADP+  (cytosol)
   Genes: A1YM_RS21660

15. nicotinamide-nucleotide adenylyltransferase (NMNAT), EC 2.7.7.1, 2.7.7.18
   ATP + H+ + NMN → NAD+ + Diphosphate  (cytosol)
   Genes: A1YM_RS13095 or A1YM_RS09930

16. NMN phosphatase (NMNPH), EC 3.1.3.2
   ADP + H+ + NMN → ATP + N-Ribosylnicotinamide  (cytosol)
   Genes: A1YM_RS13095 or A1YM_RS12930

17. Purine-Nucleoside Phosphorylase (PNP), EC 2.4.2.-, 2.4.2.1
   phosphate + N-Ribosylnicotinamide ⇌ H+ + Nicotinamide + alpha-D-Ribose 1-phosphate  (cytosol)
   Genes: A1YM_RS13125 or WP_000224877.1

18. nicotinamidase (NNAM), EC 3.5.1.19
   H2O + Nicotinamide → Nicotinate + Ammonium  (cytosol)
   Genes: A1YM_RS04495

19. NAD(P) transhydrogenase (B-specific) (THD1), EC 1.6.1.1
   NAD+ + NADPH ⇌ NADH + NADP+  (cytosol)
   Genes: (WP_001120810.1 or A1YM_RS15050) or A1YM_RS05325 or (A1YM_RS05330 or WP_000014036.1)

Genes: WP_001094499.1, A1YM_RS00095, 1182718.3.4489.peg, A1YM_RS21660, 1182718.3.3552.peg, WP_000970122.1, A1YM_RS08550, WP_001297200.1, A1YM_RS13095, A1YM_RS09930, A1YM_RS12930, A1YM_RS04495, 1182718.3.2458_4.peg, A1YM_RS03445, WP_001597915.1, 1182718.3.1921.peg, A1YM_RS13125, WP_000224877.1, A1YM_RS10600, 1182718.3.2552.peg, WP_001120810.1, A1YM_RS15050, A1YM_RS05325, A1YM_RS05330, WP_000014036.1